Pyrimidine synthesis in Selenomonas noxia ATCC 43541
Subsystem of AGORA2 Selenomonas noxia ATCC 43541, a genome-scale metabolic model of Selenomonas noxia ATCC 43541, version 2.01. It holds 13 reactions and 14 genes.

1. Carbamoyl-Phosphate Synthase (Glutamine-Hydrolysing) (CBPS), EC 6.3.5.5
   2 ATP + L-glutamine + H2O + Bicarbonate -> 2 ADP + Carbamoyl phosphate + L-glutamate + 2 H+ + phosphate  (cytosol)
   Genes: carB and carA

2. aspartate carbamoyltransferase (ASPCT), EC 2.1.3.2
   L-aspartate + Carbamoyl phosphate -> N-Carbamoyl-L-aspartate + H+ + phosphate  (cytosol)
   Genes: HMPREF7545_RS02755

3. Dihydroorotase (DHORTS), EC 3.5.2.3
   (S)-dihydroorotate + H2O <-> N-Carbamoyl-L-aspartate + H+  (cytosol)
   Genes: HMPREF7545_RS02760

4. CTP Synthase (Glutamine) (CTPS2), EC 6.3.4.2
   ATP + L-glutamine + H2O + UTP -> ADP + CTP + L-glutamate + 2 H+ + phosphate  (cytosol)
   Genes: pyrG

5. dihydoorotic acid dehydrogenase (quinone8) (DHORD2), EC 1.3.5.2
   (S)-dihydroorotate + Ubiquinone-8 -> Orotate + Ubiquinol-8  (cytosol)
   Genes: HMPREF7545_RS02775 and HMPREF7545_RS02780

6. Orotidine-5-phosphate pyrophosphate phosphoribosyltransferase (OROTPT), EC 2.4.2.10
   Orotate + 5-Phospho-alpha-D-ribose 1-diphosphate -> Orotidine 5-phosphate + Diphosphate  (cytosol)
   Genes: pyrE

7. Orotidine-5-Phosphate Decarboxylase (OMPDC), EC 4.1.1.23
   H+ + Orotidine 5-phosphate -> CO2 + UMP  (cytosol)
   Genes: pyrF

8. dihydroorotic acid (menaquinone-8) (DHORD5), EC 1.3.5.2
   (S)-dihydroorotate + Menaquinone 8 -> Menaquinol 8 + Orotate  (cytosol)
   Genes: HMPREF7545_RS02775 and HMPREF7545_RS02780

9. thymidine kinase GTPThymidine (TMDK2), EC 2.7.1.21
   GTP + Thymidine -> dTMP + GDP + H+  (cytosol)

10. Uridine Kinase (ATP:Uridine) (URIK1), EC 2.7.1.213, 2.7.1.48
   ATP + Uridine -> ADP + H+ + UMP  (cytosol)
   Genes: HMPREF7545_RS03120

11. uridine kinase (GTP:Uridine) (URIK2), EC 2.7.1.48
   GTP + Uridine -> GDP + H+ + UMP  (cytosol)
   Genes: HMPREF7545_RS03120

12. uridine kinase (ITP:Uridine) (URIK3), EC 2.7.1.48
   ITP(3-) + Uridine -> H+ + IDP(3-) + UMP  (cytosol)
   Genes: HMPREF7545_RS03120

13. yUMP synthetase (YUMPS), EC 4.2.1.70
   alpha-D-Ribose 5-phosphate + uracil <-> H2O + Pseudouridine 5-phosphate  (cytosol)
   Genes: (truB and truA) or (unknown gene and (HMPREF7545_RS08980 or HMPREF7545_RS04070) and unknown genes

Genes: HMPREF7545_RS02755, carB, carA, pyrG, HMPREF7545_RS02775, HMPREF7545_RS02780, HMPREF7545_RS02760, pyrF, pyrE, HMPREF7545_RS03120, truB, truA, HMPREF7545_RS08980, HMPREF7545_RS04070